Oxford Tomato Core Model (taritkonuntakiet/dphil-fba-models): inosine-5'-phosphatebiosynthesisII
Organism: an organism or community that the file does not name
5 reactions.

1. AIRCARBOXY-RXN:Phosphoribosylaminoimidazole carboxylase, EC 4.1.1.21
   0.54 5-PHOSPHORIBOSYL-5-AMINOIMIDAZOLE + 0.46 5-PHOSPHORIBOSYL-5-AMINOIMIDAZOLE + H2CO3 -> 0.34 H+ + 0.88 PHOSPHORIBOSYL-CARBOXY-AMINOIMIDAZOLE + H2O + 0.12 aPHOSPHORIBOSYL-CARBOXY-AMINOIMIDAZOLE  (plastid)

2. SAICARSYN-RXN:Phosphoribosylaminoimidazole-succinocarboxamide synthetase, EC 6.3.2.6
   0.88 PHOSPHORIBOSYL-CARBOXY-AMINOIMIDAZOLE + L-ASPARTATE + 0.1 aATP + 0.9 ATP + 0.12 aPHOSPHORIBOSYL-CARBOXY-AMINOIMIDAZOLE -> 1.02 H+ + P-RIBOSYL-4-SUCCCARB-AMINOIMIDAZOLE + Pi + 0.8 ADP + 0.2 aADP  (plastid)

3. AICARSYN-RXN:Adenylosuccinate lyase, EC 4.3.2.2
   P-RIBOSYL-4-SUCCCARB-AMINOIMIDAZOLE -> Fumarate + AICAR  (plastid)

4. AICARTRANSFORM-RXN:Phosphoribosylaminoimidazolecarboxamide formyltransferase, EC 2.1.2.3
   AICAR + 10-FORMYL-THF -> PHOSPHORIBOSYL-FORMAMIDO-CARBOXAMIDE + Tetrahydrofolate  (plastid)

5. IMPCYCLOHYDROLASE-RXN:NIL, EC 3.5.4.10
   PHOSPHORIBOSYL-FORMAMIDO-CARBOXAMIDE -> H2O + IMP  (plastid)